One subsystem of agita_genomic (mishakula-group/Dechloromonas_agitata_GSM), a genome-scale metabolic model of an organism or community that the file does not name: 16 reactions and 2 genes.

reaction | equation | compartment | EC | gene rule | PMID
ethanol:NAD+ oxidoreductase | NAD-c0 + Ethanol-c0 <=> H+-c0 + NADH-c0 + Acetaldehyde-c0 | cytosol | 1.1.1.1 | NZ_KI912532_1_1578478_1579611 | -
retinol:NAD+ oxidoreductase | NAD-c0 + Retinol-c0 <=> H+-c0 + NADH-c0 + Retinal-c0 | cytosol | 1.1.1.1 | NZ_KI912532_1_1578478_1579611 | -
Propane-1,3-diol:NAD+ 1-oxidoreductase | H+-c0 + NADH-c0 + Propanal-c0 <=> NAD-c0 + Optal-c0 | cytosol | 1.1.1.202 | NZ_KI912532_1_1578478_1579611 | -
Glycerol:NAD+ oxidoreductase | NAD-c0 + Glycerol-c0 => H+-c0 + NADH-c0 + D-Glyceraldehyde-c0 | cytosol | 1.1.1.21, 1.1.1.139 | NZ_KI912532_1_1578478_1579611 or NZ_KI912532_1_2258826_2259962 | - Closed in the default model.
Phenylethylalcohol:NAD+ oxidoreductase | NAD-c0 + 2-phenylethanol-c0 <=> H+-c0 + NADH-c0 + alpha-Tolualdehyde-c0 | cytosol | 1.1.1.1 | NZ_KI912532_1_1578478_1579611 | -
4-Hydroxyphenylethanol:NAD+ oxidoreductase | NAD-c0 + Tyrosol <=> H+-c0 + NADH-c0 + 4-Hydroxyphenylacetaldehyde-c0 | cytosol | 1.1.1.1 | NZ_KI912532_1_1578478_1579611 | -
rxn03282 | NAD-c0 + 5beta-Cholestane-3alpha,7alpha,26-triol <=> H+-c0 + NADH-c0 + 3alpha,7alpha-Dihydroxy-5beta-cholestan-26-al | cytosol | 1.1.1.1 | NZ_KI912532_1_1578478_1579611 | -
3,4-dihydroxyphenylethyleneglycol:NAD+ oxidoreductase | NAD-c0 + 3,4-Dihydroxyphenylethyleneglycol-c0 <=> H+-c0 + NADH-c0 + 3,4-Dihydroxymandelaldehyde-c0 | cytosol | 1.1.1.1 | NZ_KI912532_1_1578478_1579611 | -
3-Methylbutanol:NAD(P) oxidoreductase | NAD-c0 + Isoamyl alcohol-c0 <=> H+-c0 + NADH-c0 + 3-Methylbutanal-c0 | cytosol | 1.1.1.1 | NZ_KI912532_1_1578478_1579611 | -
1-hydroxymethylnaphthalene:NAD+ oxidoreductase | NAD-c0 + 1-Naphthalenemethanol <=> H+-c0 + NADH-c0 + 1-Naphthaldehyde | cytosol | 1.1.1.1 | NZ_KI912532_1_1578478_1579611 | -
(2-naphthyl)methanol:NAD+ oxidoreductase | NAD-c0 + (2-Naphthyl)methanol <=> H+-c0 + NADH-c0 + 2-Naphthaldehyde | cytosol | 1.1.1.1 | NZ_KI912532_1_1578478_1579611 | -
alcophosphamide:NAD+ oxidoreductase | H+-c0 + NADH-c0 + Aldophosphamide <=> NAD-c0 + Alcophosphamide | cytosol | 1.1.1.1 | NZ_KI912532_1_1578478_1579611 | -
2-phenyl-1,3-propanediol monocarbamate:NAD+ oxidoreductase | NAD-c0 + 2-Phenyl-1,3-propanediol monocarbamate <=> H+-c0 + NADH-c0 + 3-Carbamoyl-2-phenylpropionaldehyde | cytosol | 1.1.1.1 | NZ_KI912532_1_1578478_1579611 | -
4-hydroxy-5-phenyltetrahydro-1,3-oxazin-2-one:NAD+ oxidoreductase | NAD-c0 + 4-Hydroxy-5-phenyltetrahydro-1,3-oxazin-2-one <=> H+-c0 + NADH-c0 + 5-Phenyl-1,3-oxazinane-2,4-dione | cytosol | 1.1.1.1 | NZ_KI912532_1_1578478_1579611 | -
trans-3-Chloro-2-propene-1-ol:NAD+ oxidoreductase | NAD-c0 + trans-3-Chloro-2-propene-1-ol <=> H+-c0 + NADH-c0 + 3-Chloroallyl aldehyde | cytosol | 1.1.1.1 | NZ_KI912532_1_1578478_1579611 | -
cis-3-Chloro-2-propene-1-ol:NAD+ oxidoreductase | NAD-c0 + cis-3-Chloro-2-propene-1-ol <=> H+-c0 + NADH-c0 + cis-3-Chloroallyl aldehyde | cytosol | 1.1.1.1 | NZ_KI912532_1_1578478_1579611 | -

Subsystem: pyruvate fermentation to ethanol I